Lreu_ca_gp_0531 (Lactobacillus_reuteri_MM41A_GEM): Alternate Carbon Metabolism
Organism: Limosilactobacillus reuteri
67 reactions and 49 genes.
The model file names no subsystems; reactions are grouped by the subsystem or pathway that their identifiers have in BiGG, VMH, KEGG or MetaCyc, so a group may be only a fragment of its pathway.

reaction | equation | compartment | EC | gene rule | PMID
2HH24DDH1: 2hh24dd hydratase | 2-Hydroxyhepta-2-4-dienedioate + H2O → 2,4-Dihydroxyhept-2-enedioate | cytosol | - | G_MBLCLPDI_00170 | -
DHEDAA: 2,4-dihydroxyhept-2-ene-1,7-dioic acid aldolase | 2,4-Dihydroxyhept-2-enedioate → Pyruvate + Succinic semialdehyde | cytosol | 4.1.2, 4.1.2.52 | G_MBLCLPDI_00172 | -
ACACCT: Acetyl-CoA:acetoacetyl-CoA transferase | Acetoacetate + Acetyl-CoA → Acetoacetyl-CoA + Acetate | cytosol | 2.8.3.8, 2.8.3.9 | - | -
ADNUC: Adenosine hydrolase | Adenosine + H2O → Adenine + D-Ribose | cytosol | 3.2.2.1, 3.2.2.7, 3.2.2.8 | G_MBLCLPDI_00108 | -
RBK: Ribokinase | ATP + D-Ribose → ADP + H+ + Alpha-D-Ribose 5-phosphate | cytosol | 2.7.1.15 | G_MBLCLPDI_00445 | -
PPM: Phosphopentomutase | Alpha-D-Ribose 1-phosphate ⇌ Alpha-D-Ribose 5-phosphate | cytosol | 5.4.2, 5.4.2.2, 5.4.2.7 | G_MBLCLPDI_00118 | -
R5PP: Ribose 5-phosphate phosphatase | H2O + Alpha-D-Ribose 5-phosphate → Phosphate + D-Ribose | cytosol | - | G_MBLCLPDI_00595 or G_MBLCLPDI_01058 | -
AMANK: N-acetyl-D-mannosamine kinase | N-Acetyl-D-mannosamine + ATP → N-Acetyl-D-mannosamine 6-phosphate + ADP + H+ | cytosol | 2.7.1.60 | G_MBLCLPDI_00400 | -
AMANAPEr: N-acetylmannosamine 6-phosphate epimerase | N-Acetyl-D-mannosamine 6-phosphate ⇌ N-Acetyl-D-glucosamine 6-phosphate | cytosol | 5.1.3.9 | - | -
AGDC: N-acetylglucosamine-6-phosphate deacetylase | N-Acetyl-D-glucosamine 6-phosphate + H2O → Acetate + D-Glucosamine 6-phosphate | cytosol | 3.5.1.25 | G_MBLCLPDI_02097 | -
G6PDA: Glucosamine-6-phosphate deaminase | D-Glucosamine 6-phosphate + H2O → D-Fructose 6-phosphate + Ammonium | cytosol | 3.5.99.6 | G_MBLCLPDI_01155 | -
F6PP: D-fructose 6-phosphate phosphatase | D-Fructose 6-phosphate + H2O → D-Fructose + Phosphate | cytosol | - | G_MBLCLPDI_00595 or G_MBLCLPDI_01058 | -
HEX7: Hexokinase (D-fructose:ATP) | ATP + D-Fructose → ADP + D-Fructose 6-phosphate + H+ | cytosol | 2.7.1.1, 2.7.1.4 | G_MBLCLPDI_00995 | -
M1PD: Mannitol-1-phosphate 5-dehydrogenase | D-Mannitol 1-phosphate + NAD+ ⇌ D-Fructose 6-phosphate + H+ + NADH | cytosol | 1.1.1.17 | - | -
MAN6PI: Mannose-6-phosphate isomerase | D-Mannose 6-phosphate ⇌ D-Fructose 6-phosphate | cytosol | 5.3.1.8 | G_MBLCLPDI_01733 | -
ARABDI: L-fucose isomerase | D Arabinose ⇌ D-Ribulose | cytosol | 5.3.1.3 | G_MBLCLPDI_00575 | -
ARAI: L-arabinose isomerase | L-Arabinose ⇌ L-Ribulose | cytosol | 5.3.1.4, 5.3.1.5 | G_MBLCLPDI_00532 | -
RBK_L1: L-ribulokinase (L-ribulose) | ATP + L-Ribulose → ADP + H+ + L-Ribulose 5-phosphate | cytosol | 2.7.1.16 | G_MBLCLPDI_00530 | -
RBP4E: L-ribulose-phosphate 4-epimerase | L-Ribulose 5-phosphate ⇌ D-Xylulose 5-phosphate | cytosol | 5.1.3.4 | G_MBLCLPDI_00531 | -
ARGDr: Arginine deiminase | L-Arginine + H2O → L-Citrulline + Ammonium | cytosol | 3.5.3.6 | G_MBLCLPDI_00494 | -
BGLA1: 6-phospho-beta-glucosidase | 6pgg c + H2O → D-Glucose 6-phosphate + D-Glucose | cytosol | - | - | -
PGMT: Phosphoglucomutase | D-Glucose 1-phosphate ⇌ D-Glucose 6-phosphate | cytosol | 5.4.2.2, 5.4.2.5, 5.4.2.8 | G_MBLCLPDI_00450 or G_MBLCLPDI_01808 | -
CYTDH: Cytidine hydrolase | Cytidine + H2O → Cytosine + D-Ribose | cytosol | 3.2.2.3, 3.2.2.8 | G_MBLCLPDI_00108 or G_MBLCLPDI_00963 or G_MBLCLPDI_01814 | -
DRBK: Deoxyribokinase | ATP + Deoxyribose → 2-Deoxy-D-ribose 5-phosphate + ADP + H+ | cytosol | 2.7.1.15 | G_MBLCLPDI_00445 | -
DRPA: Deoxyribose-phosphate aldolase | 2-Deoxy-D-ribose 5-phosphate → Acetaldehyde + Glyceraldehyde 3-phosphate | cytosol | 4.1.2.4 | G_MBLCLPDI_00117 | -
ACAFDOR: Acetaldehyde:ferredoxin oxidoreductase | Acetaldehyde + Ferredoxin (oxidized form 4:2) + H2O → Acetate + Ferredoxin (reduced form 4:2) + 3 H+ | cytosol | - | - | -
POR3b: Pyruvate synthase | 2-Oxobutanoate + CoA + Ferredoxin (oxidized form 4:2) ⇌ CO2 + Ferredoxin (reduced form 4:2) + H+ + Propanoyl-CoA | cytosol | - | - | -
PTA2: Phosphate acetyltransferase | Phosphate + Propanoyl-CoA → CoA + Propanoyl phosphate | cytosol | 2.3.1.222, 2.3.1.8 | G_MBLCLPDI_00439 | -
PPAKr: Propionate kinase | ADP + Propanoyl phosphate ⇌ ATP + Propionate (n-C3:0) | cytosol | 2.7.2.15 | G_MBLCLPDI_00611 or G_MBLCLPDI_01889 | -
PPM2: Phosphopentomutase 2 (deoxyribose) | 2-Deoxy-D-ribose 1-phosphate ⇌ 2-Deoxy-D-ribose 5-phosphate | cytosol | 5.4.2.7 | G_MBLCLPDI_00118 | -
FAO4: Fatty acid oxidation (Butanoyl-CoA ) | Butanoyl-CoA + FAD + H2O + NAD+ → Acetoacetyl-CoA + FADH2 + H+ + NADH | cytosol | - | - | -
FFSD: Beta-fructofuranosidase | H2O + Sucrose 6-phosphate → D-Fructose + D-Glucose 6-phosphate | cytosol | 3.2.1.26 | G_MBLCLPDI_01855 | -
GALM2pp: Aldose-1-epimerase | Beta D-Galactose → D-Galactose | periplasm | 5.1.3.3 | G_MBLCLPDI_01664 | -
GALS3: A-galactosidase (melibiose) | H2O + Melibiose → D-Galactose + D-Glucose | cytosol | 3.2.1.22 | G_MBLCLPDI_00997 or G_MBLCLPDI_01142 or G_MBLCLPDI_01769 | -
GALKr: Galactokinase | ATP + D-Galactose ⇌ ADP + Alpha-D-Galactose 1-phosphate + H+ | cytosol | 2.7.1.6 | G_MBLCLPDI_01933 | -
GNK: Gluconokinase | ATP + D-Gluconate → 6-Phospho-D-gluconate + ADP + H+ | cytosol | 2.7.1.12 | G_MBLCLPDI_00948 | -
GUI1: Glucuronate isomerase (D-glucuronate) | D-Glucuronate ⇌ D-Fructuronate | cytosol | 5.3.1.12 | - | -
HADPCOADH3: 3-hydroxyadipyl-CoA dehydrogenase (NAD+) | (3S)-3-Hydroxyadipyl-CoA + NAD+ ⇌ H+ + NADH + 3-Oxoadipyl-CoA | cytosol | 1.1.1.157, 1.1.1.35 | - | -
INOSR: Ketoinositol reductase | Myo-Inositol + NADP+ ⇌ 2-Inosose + H+ + NADPH | cytosol | - | - | -
LACZ: B-galactosidase | H2O + Lactose → D-Galactose + D-Glucose | cytosol | 3.2.1.108, 3.2.1.23 | G_MBLCLPDI_00315 or G_MBLCLPDI_01212 | -
OP4ENH: 2-oxopent-4-enoate hydratase | H2O + 2-Oxopent-4-enoate → 4-Hydroxy-2-oxopentanoate | cytosol | 4.2.1.80 | G_MBLCLPDI_00277 | -
HOPNTAL: HOPNTAL3 | 4-Hydroxy-2-oxopentanoate → Acetaldehyde + Pyruvate | cytosol | 4.1.2, 4.1.2.n4, 4.1.3.39 | - | -
PACCOAL: Phenylacetate-CoA ligase | ATP + CoA + Phenylacetic acid → AMP + Phenylacetyl-CoA + Diphosphate | cytosol | 6.2.1.30 | - | -
PGLYCP: Phosphoglycolate phosphatase | 2-Phosphoglycolate + H2O → Glycolate + Phosphate | cytosol | 3.1.3.18 | G_MBLCLPDI_01808 | -
PMANM: Phosphomannomutase | D-Mannose 1-phosphate ⇌ D-Mannose 6-phosphate | cytosol | 5.4.2.8 | G_MBLCLPDI_00411 | -
MN6PP: Mannose 6-phosphate phosphatase | H2O + D-Mannose 6-phosphate → D-Mannose + Phosphate | cytosol | - | G_MBLCLPDI_00595 or G_MBLCLPDI_00614 or G_MBLCLPDI_01058 | -
PPDD: Propanediol dehydratase | (S)-Propane-1,2-diol → H2O + Propanal | cytosol | 4.2.1.28 | G_MBLCLPDI_01901 and G_MBLCLPDI_01902 and G_MBLCLPDI_01903 | -
SUCR: Sucrose hydrolyzing enzyme | H2O + Sucrose → D-Fructose + D-Glucose | cytosol | 2.4.1.10, 2.4.1.4, 2.4.1.9 | G_MBLCLPDI_00088 or G_MBLCLPDI_01855 | -
TRE6PH: Trehalose-6-phosphate hydrolase | H2O + Alpha,alpha'-Trehalose 6-phosphate → D-Glucose 6-phosphate + D-Glucose | cytosol | 3.2.1.122, 3.2.1.93 | G_MBLCLPDI_00088 | -
UDPG4E: UDPglucose 4-epimerase | UDPglucose ⇌ UDPgalactose | cytosol | 5.1.3.2 | G_MBLCLPDI_00368 | -
URIH: Uridine hydrolase | H2O + Uridine → D-Ribose + Uracil | cytosol | 3.2.2.3 | G_MBLCLPDI_00108 or G_MBLCLPDI_00963 or G_MBLCLPDI_01814 | -
XYLI1: Xylose isomerase | D-Xylose ⇌ D-Xylulose | cytosol | 5.3.1.5 | - | -
XYLK: Xylulokinase | ATP + D-Xylulose → ADP + H+ + D-Xylulose 5-phosphate | cytosol | 2.7.1.17 | G_MBLCLPDI_00465 | -
AMALT4: Amylomaltase (maltohexaose) | Maltose + Maltohexaose → D-Glucose + Maltoheptaose | cytosol | 2.4.1.25 | - | -
MLTG5: Maltodextrin glucosidase (maltoheptaose) | H2O + Maltoheptaose → D-Glucose + Maltohexaose | cytosol | 3.2.1.20 | G_MBLCLPDI_00088 or G_MBLCLPDI_01142 or G_MBLCLPDI_01769 | -
MLTG4: Maltodextrin glucosidase (maltohexaose) | H2O + Maltohexaose → D-Glucose + Maltopentaose | cytosol | 3.2.1.20 | G_MBLCLPDI_00088 or G_MBLCLPDI_01142 or G_MBLCLPDI_01769 | -
MLTG3: Maltodextrin glucosidase (maltopentaose) | H2O + Maltopentaose → D-Glucose + Maltotetraose | cytosol | 3.2.1.20, 3.2.1.74 | G_MBLCLPDI_00088 or G_MBLCLPDI_01142 or G_MBLCLPDI_01769 | -
MLTG2: Maltodextrin glucosidase (maltotetraose) | H2O + Maltotetraose → D-Glucose + Maltotriose | cytosol | - | G_MBLCLPDI_00088 or G_MBLCLPDI_01142 or G_MBLCLPDI_01769 | -
MLTG1: Maltodextrin glucosidase (maltotriose) | H2O + Maltotriose → D-Glucose + Maltose | cytosol | 3.2.1.20 | G_MBLCLPDI_00088 or G_MBLCLPDI_01142 or G_MBLCLPDI_01769 | -
MLTP1: Maltodextrin phosphorylase (maltopentaose) | Maltopentaose + Phosphate ⇌ D-Glucose 1-phosphate + Maltotetraose | cytosol | 2.4.1.1 | - | -
MLTP2: Maltodextrin phosphorylase (maltohexaose) | Maltohexaose + Phosphate ⇌ D-Glucose 1-phosphate + Maltopentaose | cytosol | 2.4.1.1 | - | -
FORCT: Formyl-CoA Transferase | Formyl-CoA + Oxalate ⇌ Formate + Oxalyl-CoA | cytosol | 2.8.3.16 | G_MBLCLPDI_00545 or G_MBLCLPDI_00547 | -
OXCDC: Oxalyl-CoA decarboxylase | H+ + Oxalyl-CoA → CO2 + Formyl-CoA | cytosol | 4.1.1.8 | G_MBLCLPDI_00544 | -
G3PD2: Glycerol-3-phosphate dehydrogenase (NADP) | Glycerol 3-phosphate + NADP+ ⇌ Dihydroxyacetone phosphate + H+ + NADPH | cytosol | 1.1.1.94 | G_MBLCLPDI_00402 | -
G3PT: Glycerol-3-phosphatase | Glycerol 3-phosphate + H2O → Glycerol + Phosphate | cytosol | 3.1.3.2, 3.1.3.21 | G_MBLCLPDI_00595 or G_MBLCLPDI_01058 | -
GLYCDx: Glycerol dehydrogenase | Glycerol + NAD+ → Dihydroxyacetone + H+ + NADH | cytosol | 1.1.1.6 | G_MBLCLPDI_02000 | -
GLYK: Glycerol kinase | ATP + Glycerol → ADP + Glycerol 3-phosphate + H+ | cytosol | 2.7.1.30 | G_MBLCLPDI_01192 | -